Ether lipid metabolism in Alteromonas macleodii
Subsystem of MIT1002_union_SEED_model (C-CoMP-STC/GEM-mit1002), a genome-scale metabolic model of Alteromonas macleodii. It holds 7 reactions and 7 genes.
The model file names no subsystems; reactions are grouped by the subsystem or pathway that their identifiers have in BiGG, VMH, KEGG or MetaCyc, so a group may be only a fragment of its pathway.

1. rxn07261, EC 2.7.8.1
   CMP + 2 H+ + Plasmenylethanolamine <-> CDPethanolamine + 1-Alkenyl-2-acylglycerol  (cytosol_0)
   Genes: MIT1002_03028

2. CDPethanolamine 1 alkyl 2 acylglycerol ethanolaminephosphotransferase, EC 2.7.8.1
   CDPethanolamine + 1-Alkyl-2-acylglycerol <-> CMP + 2 H+ + 1-Alkyl-2-acylglycerophosphoethanolamine  (cytosol_0)
   Genes: MIT1002_03028

3. Acyl-CoA:1-O-alkyl-2-acetyl-sn-glycerol O-acyltransferase, EC 2.3.1.125
   Acyl-CoA + 1-Alkyl-2-acetyl-sn-glycerol -> CoA + H+ + 1-O-Alkyl-2-acetyl-3-acyl-sn-glycerol  (cytosol_0)
   Genes: MIT1002_01015

4. rxn07262, EC 3.1.4.4
   H2O + H+ + Plasmenylethanolamine <-> Aminoethanol + 2-Acyl-1-(1-alkenyl)-sn-glycero-3-phosphate  (cytosol_0)
   Genes: MIT1002_03348

5. Acetyl-CoA:1-alkyl-sn-glycero-3-phosphate 2-O-acetyltransferase, EC 2.3.1.105
   Acetyl-CoA + 1-Alkyl-sn-glycero-3-phosphate -> CoA + 2-Acetyl-1-alkyl-sn-glycero-3-phosphate  (cytosol_0)
   Genes: MIT1002_02499 or MIT1002_00436

6. Plasmenylethanolamine 2-acylhydrolase, EC 3.1.1.4
   H2O + Plasmenylethanolamine <-> Carboxylic acid + H+ + 1-Alkenylglycerophosphoethanolamine  (cytosol_0)
   Genes: MIT1002_02574 or MIT1002_02775

7. Plasmanylcholine 2-acylhydrolase, EC 3.1.1.4
   H2O + 1-Radyl-2-acyl-sn-glycero-3-phosphocholine <-> Carboxylic acid + H+ + 1-Alkyl-sn-glycero-3-phosphocholine  (cytosol_0)
   Genes: MIT1002_02574 or MIT1002_02775